A KEGG organism pathway
Organism: Stutzerimonas stutzeri DSM 10701 (Prokaryotes > Bacteria > other Gammaproteobacteria > Stutzerimonas)
Derived from the reference map by orthology, which does not show that the pathway is active here.

## Interactions and regulation (reference wiring, genes placed by orthology)
  Key: -> activation, -| inhibition, => induced expression, =| repressed expression, --- binding, -+- dissociation, ..> indirect effect, -/- lost interaction, ... state change.
  PSJM300_12845 [iscS] -> PSJM300_06245 [TST]/PSJM300_17290 [TST]
  PSJM300_12845 [iscS] -> PSJM300_07380 [tusA]/PSJM300_11960 [tusA]
  PSJM300_07380 [tusA]/PSJM300_11960 [tusA] -> PSJM300_11785 [tusD]
  PSJM300_11785 [tusD] -> PSJM300_11790 [tusC]; PSJM300_11800 [tusE]
  PSJM300_11800 [tusE] -> mnmA (binding/association)
  PSJM300_04480 [moaD] --- PSJM300_10535 [moeB]/PSJM300_14730 [moeB]
  PSJM300_04480 [moaD] -> PSJM300_04485 [MOCS2B]
  PSJM300_12845 [iscS] -> PSJM300_10535 [moeB]/PSJM300_14730 [moeB]
  PSJM300_11795 [tusB] -> PSJM300_11790 [tusC]
  PSJM300_12845 [iscS] -> PSJM300_17775 [thiI]

## Genes
  PSJM300_12845: cysteine desulfurase [K04487; EC 2.8.1.7]
  PSJM300_06245: 3-mercaptopyruvate sulfurtransferase [K01011; EC 2.8.1.1, 2.8.1.2]
  PSJM300_17290: thiosulfate sulfurtransferase [K01011; EC 2.8.1.1, 2.8.1.2]
  PSJM300_07380: SirA domain-containing protein [K04085; EC 2.8.1.-]
  PSJM300_11960: sulfur transfer protein SirA [K04085; EC 2.8.1.-]
  PSJM300_11795: DsrH family protein [K07237]
  PSJM300_11790: sulfur relay protein TusC [K07236]
  PSJM300_11785: hypothetical protein [K07235; EC 2.8.1.-]
  PSJM300_11800: dissimilatory sulfite reductase (desulfoviridin) subunit gamma [K11179; EC 2.8.1.-]
  mnmA (PSJM300_11895): tRNA-specific 2-thiouridylase MnmA [K00566; EC 2.8.1.13]
  PSJM300_04485: molybdenum cofactor biosynthesis protein E [K03635; EC 2.8.1.12]
  PSJM300_08755: molybdenum cofactor biosynthesis protein A [K03639; EC 4.1.99.22]
  moaA (PSJM300_10295): molybdenum cofactor biosynthesis protein A [K03639; EC 4.1.99.22]
  PSJM300_04480: molybdopterin converting factor, small subunit [K03636]
  PSJM300_10535: hypothetical protein [K21029; EC 2.7.7.80]
  PSJM300_14730: molybdopterin biosynthesis protein MoeB [K21029; EC 2.7.7.80]
  moaC (PSJM300_04475): molybdenum cofactor biosynthesis protein MoaC [K03637; EC 4.6.1.17]
  PSJM300_08530: molybdopterin biosynthetic protein B2 [K03638; EC 2.7.7.75]
  PSJM300_17775: tRNA s(4)U8 sulfurtransferase [K03151; EC 2.8.1.4]
  PSJM300_01530: thiamine biosynthesis protein ThiS [K03154]

The pathway described above: Sulfur relay system - Stutzerimonas stutzeri DSM 10701
KEGG pathway psj04122
Class: Genetic Information Processing > Folding, sorting and degradation
